Cardiolipin Biosynthesis CL(i-12:0/14:0/15:0/15:0) (SMP0309802)

Organism: Mus musculus
Category: Metabolite Pathway / Metabolic

Summary:
Cardiolipin (CL) is an important component of the inner mitochondrial membrane where it constitutes about 20% of the total lipid composition. It is essential for the optimal function of numerous enzymes that are involved in mitochondrial energy metabolism (Wikipedia). Cardiolipin biosynthesis occurs mainly in the mitochondria, but there also exists an alternative synthesis route for CDP-diacylglycerol that takes place in the endoplasmic reticulum. This second route may supplement this pathway. All membrane-localized enzymes are coloured dark green in the image. First, dihydroxyacetone phosphate (or glycerone phosphate) from glycolysis is used by the cytosolic enzyme glycerol-3-phosphate dehydrogenase [NAD(+)] to synthesize sn-glycerol 3-phosphate. Second, the mitochondrial outer membrane enzyme glycerol-3-phosphate acyltransferase esterifies an acyl-group to the sn-1 position of sn-glycerol 3-phosphate to form 1-acyl-sn-glycerol 3-phosphate (lysophosphatidic acid or LPA). Third, the enzyme 1-acyl-sn-glycerol-3-phosphate acyltransferase converts LPA into phosphatidic acid (PA or 1,2-diacyl-sn-glycerol 3-phosphate) by esterifying an acyl-group to the sn-2 position of the glycerol backbone. PA is then transferred to the inner mitochondrial membrane to continue cardiolipin synthesis. Fourth, magnesium-dependent phosphatidate cytidylyltransferase catalyzes the conversion of PA into CDP-diacylglycerol. Fifth, CDP-diacylglycerol--glycerol-3-phosphate 3-phosphatidyltransferase synthesizes phosphatidylglycerophosphate (PGP). Sixth, phosphatidylglycerophosphatase and protein-tyrosine phosphatase dephosphorylates PGP to form phosphatidylglycerol (PG). Last, cardiolipin synthase catalyzes the synthesis of cardiolipin by transferring a phosphatidyl group from a second CDP-diacylglycerol to PG. It requires a divalent metal cation cofactor.

References:
PMID 3027100, PMID 3755721, PMID 3015943, PMID 1721057, PMID 16682971, PMID 16141072